4 hydroxyphenylacetate catabolism in an organism or community that the file does not name
Subsystem of lane122s000540_bin.2.p (franciscozorrilla/soil_auxo), a genome-scale metabolic model of an organism or community that the file does not name. It holds 6 reactions and 2 genes.
The model file names no subsystems; reactions are grouped by the subsystem or pathway that their identifiers have in BiGG, VMH, KEGG or MetaCyc, so a group may be only a fragment of its pathway.

1. 4 hydroxyphenylacetate 3 monooxygenase FADH2, EC 1.14.14.9
   4-Hydroxyphenylacetate + FADH2 + O2 -> 3-4-Dihydroxyphenylacetate + FAD + H2O  (cytosol)
   Genes: NODE_2_length_1045098_cov_75_010510_30

2. 3 4 dihydroxyphenylacetate 2 3 dioxygenase, EC 1.13.11.15
   3-4-Dihydroxyphenylacetate + O2 -> 2-Hydroxy-5-carboxymethylmuconate-Semialdehyde + H+  (cytosol)

3. 4 carboxy 2 hydroxymuconate 6 semialdehyde dehydrogenase, EC 1.1.1.312, 1.2.1.60
   2-Hydroxy-5-carboxymethylmuconate-Semialdehyde + H2O + NAD+ -> 5-Carboxymethyl-2-hydroxymuconate + 2 H+ + NADH  (cytosol)

4. 5 carboxymethyl 2 hydroxymuconate delta isomerase, EC 5.3.3.10
   5-Carboxymethyl-2-hydroxymuconate -> 5-Carboxy-2-oxohept-3-enedioate  (cytosol)

5. 5 carboxy 2 oxohept 3 enedioate decarboxylation
   5-Carboxy-2-oxohept-3-enedioate + H+ -> 2-Hydroxyhepta-2-4-dienedioate + CO2  (cytosol)
   Genes: NODE_1_length_1058893_cov_77_315366_853

6. 4 hydroxyphenylacetate 3 monooxygenase nadh, EC 1.14.14.9
   4-Hydroxyphenylacetate + H+ + NADH + O2 -> 3-4-Dihydroxyphenylacetate + H2O + NAD+  (cytosol)
   Genes: NODE_2_length_1045098_cov_75_010510_30

Genes: NODE_2_length_1045098_cov_75_010510_30, NODE_1_length_1058893_cov_77_315366_853